One subsystem of Model Exported from COBRA Toolbox (BioSystemsUM/merlinv4_paper), a genome-scale metabolic model of Toxoplasma gondii ME49: 40 reactions and 26 genes.

1. L-phenylalanine ammonia-lyase (trans-cinnamate-forming)
   L-Phenylalanine ⇌ Ammonia + trans-Cinnamate  (unknownCompartment1)
   Genes: TGME49_280600
   Note: Included by getKEGGModelForOrganism (using HMMs)

2. trans-cinnamate,[reduced NADPH---hemoprotein reductase]:oxygen oxidoreductase (4-hydroxylating)
   Oxygen + trans-Cinnamate + [Reduced NADPH---hemoprotein reductase] ⇌ H2O + 4-Coumarate + [Oxidized NADPH---hemoprotein reductase]  (unknownCompartment1)
   Genes: TGME49_315770
   Note: Included by getKEGGModelForOrganism (using HMMs)

3. 4-Coumarate:CoA ligase (AMP-forming)
   ATP + CoA + 4-Coumarate ⇌ Diphosphate + AMP + p-Coumaroyl-CoA  (unknownCompartment1)
   Genes: TGME49_294820 or TGME49_266640 or TGME49_232580 or TGME49_236980 or TGME49_219230 or TGME49_310080 or TGME49_297220 or TGME49_247760 or TGME49_243800 or TGME49_310150
   Note: Included by getKEGGModelForOrganism (using HMMs)

4. 4-Hydroxycinnamyl aldehyde:NADP+ oxidoreductase (CoA-hydroxycinnamoylating)
   NADP+ + CoA + 4-Hydroxycinnamyl aldehyde ⇌ NADPH + H+ + p-Coumaroyl-CoA  (unknownCompartment1)
   Genes: TGME49_225880 or TGME49_238940
   Note: Included by getKEGGModelForOrganism (using HMMs)

5. cinnamoyl-CoA,[reduced NADPH---hemoprotein reductase]:oxygen oxidoreductase (4-hydroxylating)
   Oxygen + Cinnamoyl-CoA + [Reduced NADPH---hemoprotein reductase] ⇌ H2O + p-Coumaroyl-CoA + [Oxidized NADPH---hemoprotein reductase]  (unknownCompartment1)
   Genes: TGME49_315770
   Note: Included by getKEGGModelForOrganism (using HMMs)

6. trans-5-O-(4-coumaroyl)-D-quinate,[reduced NADPH---hemoprotein reductase]:oxygen oxidoreductase (3'-hydroxylating)
   Oxygen + [Reduced NADPH---hemoprotein reductase] + p-Coumaroyl quinic acid ⇌ H2O + Chlorogenate + [Oxidized NADPH---hemoprotein reductase]  (unknownCompartment1)
   Genes: TGME49_315770
   Note: Included by getKEGGModelForOrganism (using HMMs)

7. trans-5-O-(4-coumaroyl)-D-shikimate,[reduced NADPH---hemoprotein reductase]:oxygen oxidoreductase (3'-hydroxylating)
   Oxygen + 4-Coumaroylshikimate + [Reduced NADPH---hemoprotein reductase] ⇌ H2O + [Oxidized NADPH---hemoprotein reductase] + 5-O-Caffeoylshikimic acid  (unknownCompartment1)
   Genes: TGME49_315770
   Note: Included by getKEGGModelForOrganism (using HMMs)

8. R10701
   H2O + 5-O-Caffeoylshikimic acid ⇌ Shikimate + Caffeate  (unknownCompartment1)
   Genes: TGME49_254690 or TGME49_305260 or TGME49_306330 or TGME49_257500
   Note: Included by getKEGGModelForOrganism (using HMMs)

9. Caffeate:CoA ligase (AMP-forming);
   ATP + CoA + Caffeate ⇌ Diphosphate + AMP + Caffeoyl-CoA  (unknownCompartment1)
   Genes: TGME49_294820 or TGME49_266640 or TGME49_232580 or TGME49_236980 or TGME49_219230 or TGME49_310080 or TGME49_297220 or TGME49_247760 or TGME49_243800 or TGME49_310150
   Note: Included by getKEGGModelForOrganism (using HMMs)

10. Caffeic aldehyde:NADP+ oxidoreductase (CoA-caffeoylating)
   NADP+ + CoA + Caffeic aldehyde ⇌ NADPH + H+ + Caffeoyl-CoA  (unknownCompartment1)
   Genes: TGME49_225880 or TGME49_238940
   Note: Included by getKEGGModelForOrganism (using HMMs)

11. S-Adenosyl-L-methionine:3,4-dihydroxy-trans-cinnamate 3-O-methyltransferase
   S-Adenosyl-L-methionine + Caffeate ⇌ S-Adenosyl-L-homocysteine + Ferulate  (unknownCompartment1)
   Genes: TGME49_202360 or TGME49_201720
   Note: Included by getKEGGModelForOrganism (using HMMs)

12. S-Adenosyl-L-methionine:3,4-dihydroxy-trans-cinnamate 3-O-methyltransferase
   S-Adenosyl-L-methionine + 5-Hydroxyferulic acid methyl ester ⇌ S-Adenosyl-L-homocysteine + Sinapate  (unknownCompartment1)
   Genes: TGME49_202360 or TGME49_201720
   Note: Included by getKEGGModelForOrganism (using HMMs)

13. caffeic aldehyde:3,4-dihydroxy-trans-cinnamate 3-O-methyltransferase
   S-Adenosyl-L-methionine + Caffeic aldehyde ⇌ S-Adenosyl-L-homocysteine + Coniferyl aldehyde  (unknownCompartment1)
   Genes: TGME49_202360 or TGME49_201720
   Note: Included by getKEGGModelForOrganism (using HMMs)

14. S-adenosyl-L-methionine:3,4-dihydroxy-trans-cinnamate 3-O-methyltransferase
   S-Adenosyl-L-methionine + Caffeyl alcohol ⇌ S-Adenosyl-L-homocysteine + Coniferyl alcohol  (unknownCompartment1)
   Genes: TGME49_202360 or TGME49_201720
   Note: Included by getKEGGModelForOrganism (using HMMs)

15. S-adenosyl-L-methionine:3,4-dihydroxy-trans-cinnamate 3-O-methyltransferase
   S-Adenosyl-L-methionine + 5-Hydroxyconiferaldehyde ⇌ S-Adenosyl-L-homocysteine + Sinapoyl aldehyde  (unknownCompartment1)
   Genes: TGME49_202360 or TGME49_201720
   Note: Included by getKEGGModelForOrganism (using HMMs)

16. S-adenosyl-L-methionine:3,4-dihydroxy-trans-cinnamate 3-O-methyltransferase
   S-Adenosyl-L-methionine + 5-Hydroxyconiferyl alcohol ⇌ S-Adenosyl-L-homocysteine + Sinapyl alcohol  (unknownCompartment1)
   Genes: TGME49_202360 or TGME49_201720
   Note: Included by getKEGGModelForOrganism (using HMMs)

17. Sinapyl alcohol:NADP+ oxidoreductase
   NADP+ + Sinapyl alcohol ⇌ NADPH + H+ + Sinapoyl aldehyde  (unknownCompartment1)
   Genes: TGME49_311780 or TGME49_294820 or TGME49_326200
   Note: Included by getKEGGModelForOrganism (using HMMs)

18. sinapoyl aldehyde:NADP+ oxidoreductase (CoA-sinapoylating)
   NADP+ + CoA + Sinapoyl aldehyde ⇌ NADPH + H+ + Sinapoyl-CoA  (unknownCompartment1)
   Genes: TGME49_225880 or TGME49_238940
   Note: Included by getKEGGModelForOrganism (using HMMs)

19. Sinapate:CoA ligase (AMP-forming)
   ATP + CoA + Sinapate ⇌ Diphosphate + AMP + Sinapoyl-CoA  (unknownCompartment1)
   Genes: TGME49_294820 or TGME49_266640 or TGME49_232580 or TGME49_236980 or TGME49_219230 or TGME49_310080 or TGME49_297220 or TGME49_247760 or TGME49_243800 or TGME49_310150
   Note: Included by getKEGGModelForOrganism (using HMMs)

20. sinapoyl aldehyde:NAD oxidoreductase
   H2O + NAD+ + Sinapoyl aldehyde → NADH + H+ + Sinapate  (unknownCompartment1)
   Genes: TGME49_222160 or TGME49_257480
   Note: Included by getKEGGModelForOrganism (using HMMs)

21. sinapoyl aldehyde:NADP oxidoreductase
   H2O + NADP+ + Sinapoyl aldehyde → NADPH + H+ + Sinapate  (unknownCompartment1)
   Genes: TGME49_222160 or TGME49_257480
   Note: Included by getKEGGModelForOrganism (using HMMs)

22. Donor:hydrogen-peroxide oxidoreductase
   Sinapyl alcohol ⇌ Syringyl lignin  (unknownCompartment1)
   Genes: TGME49_217890 or TGME49_309210
   Note: Included by getKEGGModelForOrganism (using HMMs)

23. coniferyl alcohol:NADP+ oxidoreductase
   NADP+ + Coniferyl alcohol ⇌ NADPH + H+ + Coniferyl aldehyde  (unknownCompartment1)
   Genes: TGME49_311780 or TGME49_294820 or TGME49_326200
   Note: Included by getKEGGModelForOrganism (using HMMs)

24. Coniferyl aldehyde:NADP+ oxidoreductase (CoA-feruloylating)
   NADP+ + CoA + Coniferyl aldehyde ⇌ NADPH + H+ + Feruloyl-CoA  (unknownCompartment1)
   Genes: TGME49_225880 or TGME49_238940
   Note: Included by getKEGGModelForOrganism (using HMMs)

25. Ferulate:CoA ligase (AMP-forming)
   ATP + CoA + Ferulate ⇌ Diphosphate + AMP + Feruloyl-CoA  (unknownCompartment1)
   Genes: TGME49_294820 or TGME49_266640 or TGME49_232580 or TGME49_236980 or TGME49_219230 or TGME49_310080 or TGME49_297220 or TGME49_247760 or TGME49_243800 or TGME49_310150
   Note: Included by getKEGGModelForOrganism (using HMMs)

26. Coniferyl aldehyde:NAD oxidoreductase
   H2O + NAD+ + Coniferyl aldehyde → NADH + H+ + Ferulate  (unknownCompartment1)
   Genes: TGME49_222160 or TGME49_257480
   Note: Included by getKEGGModelForOrganism (using HMMs)

27. rxn02554
   NADPH + Oxygen + H+ + Ferulate ⇌ H2O + NADP+ + 5-Hydroxyferulic acid methyl ester  (unknownCompartment1)
   Genes: TGME49_315770
   Note: Included by getKEGGModelForOrganism (using HMMs)

28. 4-coumarate:CoA ligase (AMP-forming)
   ATP + CoA + 5-Hydroxyferulic acid methyl ester ⇌ Diphosphate + AMP + 5-Hydroxyferuloyl-CoA  (unknownCompartment1)
   Genes: TGME49_294820 or TGME49_266640 or TGME49_232580 or TGME49_236980 or TGME49_219230 or TGME49_310080 or TGME49_297220 or TGME49_247760 or TGME49_243800 or TGME49_310150
   Note: Included by getKEGGModelForOrganism (using HMMs)

29. cinnamaldehyde:NADP+ oxidoreductase (CoA-cinnamoylating)
   NADPH + H+ + 5-Hydroxyferuloyl-CoA ⇌ NADP+ + CoA + 5-Hydroxyconiferaldehyde  (unknownCompartment1)
   Genes: TGME49_225880 or TGME49_238940
   Note: Included by getKEGGModelForOrganism (using HMMs)

30. cinnamyl-alcohol:NADP+ oxidoreductase
   NADPH + H+ + 5-Hydroxyconiferaldehyde ⇌ NADP+ + 5-Hydroxyconiferyl alcohol  (unknownCompartment1)
   Genes: TGME49_311780 or TGME49_294820 or TGME49_326200
   Note: Included by getKEGGModelForOrganism (using HMMs)

31. rxn04427
   NADPH + Oxygen + H+ + Coniferyl alcohol ⇌ H2O + NADP+ + 5-Hydroxyconiferyl alcohol  (unknownCompartment1)
   Genes: TGME49_315770
   Note: Included by getKEGGModelForOrganism (using HMMs)

32. donor:hydrogen-peroxide oxidoreductase
   5-Hydroxyconiferyl alcohol → 5-Hydroxy-guaiacyl lignin  (unknownCompartment1)
   Genes: TGME49_217890 or TGME49_309210
   Note: Included by getKEGGModelForOrganism (using HMMs)

33. rxn04426
   NADPH + Oxygen + H+ + Coniferyl aldehyde ⇌ H2O + NADP+ + 5-Hydroxyconiferaldehyde  (unknownCompartment1)
   Genes: TGME49_315770
   Note: Included by getKEGGModelForOrganism (using HMMs)

34. Coniferyl aldehyde:NADP oxidoreductase
   H2O + NADP+ + Coniferyl aldehyde → NADPH + H+ + Ferulate  (unknownCompartment1)
   Genes: TGME49_222160 or TGME49_257480
   Note: Included by getKEGGModelForOrganism (using HMMs)

35. Donor:hydrogen-peroxide oxidoreductase
   Coniferyl alcohol ⇌ Guaiacyl lignin  (unknownCompartment1)
   Genes: TGME49_217890 or TGME49_309210
   Note: Included by getKEGGModelForOrganism (using HMMs)

36. trans-Cinnamate:CoA ligase (AMP-forming)
   ATP + CoA + trans-Cinnamate ⇌ Diphosphate + AMP + Cinnamoyl-CoA  (unknownCompartment1)
   Genes: TGME49_294820 or TGME49_266640 or TGME49_232580 or TGME49_236980 or TGME49_219230 or TGME49_310080 or TGME49_297220 or TGME49_247760 or TGME49_243800 or TGME49_310150
   Note: Included by getKEGGModelForOrganism (using HMMs)

37. cinnamaldehyde:NADP+ oxidoreductase (CoA-cinnamoylating)
   NADP+ + CoA + Cinnamaldehyde ⇌ NADPH + H+ + Cinnamoyl-CoA  (unknownCompartment1)
   Genes: TGME49_225880 or TGME49_238940
   Note: Included by getKEGGModelForOrganism (using HMMs)

38. cinnamyl-alcohol:NADP+ oxidoreductase
   NADPH + H+ + Caffeic aldehyde ⇌ NADP+ + Caffeyl alcohol  (unknownCompartment1)
   Genes: TGME49_311780 or TGME49_294820 or TGME49_326200
   Note: Included by getKEGGModelForOrganism (using HMMs)

39. 4-coumaryl alcohol:NADP+ oxidoreductase
   NADPH + H+ + 4-Hydroxycinnamyl aldehyde ⇌ NADP+ + 4-Coumaryl alcohol  (unknownCompartment1)
   Genes: TGME49_311780 or TGME49_294820 or TGME49_326200
   Note: Included by getKEGGModelForOrganism (using HMMs)

40. Donor:hydrogen-peroxide oxidoreductase
   4-Coumaryl alcohol ⇌ p-Hydroxyphenyl lignin  (unknownCompartment1)
   Genes: TGME49_217890 or TGME49_309210
   Note: Included by getKEGGModelForOrganism (using HMMs)

Genes: TGME49_280600, TGME49_225880, TGME49_238940, TGME49_294820, TGME49_266640, TGME49_232580, TGME49_236980, TGME49_219230, TGME49_310080, TGME49_297220, TGME49_247760, TGME49_243800, TGME49_310150, TGME49_315770, TGME49_202360, TGME49_201720, TGME49_311780, TGME49_326200, TGME49_217890, TGME49_309210, TGME49_222160, TGME49_257480, TGME49_254690, TGME49_305260, TGME49_306330, TGME49_257500

Subsystem: Phenylpropanoid biosynthesis